# Phosphotransferase system (PTS) - Novosphingobium sp. ES2-1
KEGG pathway novo02060
Organism: Novosphingobium sp. ES2-1 (Prokaryotes > Bacteria > Alphaproteobacteria > Novosphingobium)
Projected from a reference pathway through KEGG orthologs, so not all of it need apply to this organism.
Only part of this genome's gene assignments is listed here.
Class: Environmental Information Processing > Membrane transport

## Interactions and regulation (reference wiring, genes placed by orthology)
  D-Mannose is linked to IM701_13255 [manXa] (relation type not given).
  IM701_13255 [manXa] is linked to D-Mannose 6-phosphate (relation type not given).
  Nitrogen is linked to IM701_15160 [ptsN] (relation type not given).

## Genes
  IM701_13255: PTS sugar transporter subunit IIA [K02793; EC 2.7.1.191]
  IM701_15160: PTS sugar transporter subunit IIA [K02806; EC 2.7.1.-]
  ptsP (IM701_15010): (GenBank) phosphoenolpyruvate--protein phosphotransferase [K08484; EC 2.7.3.9]
